LIHC (SysBioChalmers/EnzymeConstrained_humanModels): Linoleate metabolism
Organism: Homo sapiens
15 reactions and 66 genes.

- 13(S)-HPODE + H+ + NADPH -> 13(S)-HODE + H2O + NADP+ in the cytosol. HMR_2441 (EC 1.11.1.9), encoded by GPX7 or PRDX6 or GPX8 or GPX4 or GPX2 or GPX6 or GPX3 or GPX5 or GPX1 or ENSG00000257770 or ENSG00000281185.
- H+ + linoleate + NADPH + O2 -> 9(10)-EpOME + H2O + NADP+ in the cytosol. HMR_2455 (EC 1.14.14.1), encoded by CYP3A43 or CYP2D6 or CYP3A5 or CYP2C18 or CYP2E1 or CYP2J2 or CYP19A1 or CYP1B1 or CYP2C9 or CYP2C8 or CYP1A1 or CYP1A2 or CYP4B1 or CYP2U1 or CYP3A4 or CYP3A7 or CYP2C19 or CYP2S1 or CYP4F11 or CYP4Z1 or CYP4F12 or CYP4X1 or CYP4F8 or CYP2B6 or CYP2F1 or CYP2A13 or CYP2A7 or CYP2A6.
- 9(10)-EpOME + H2O <-> 9,10-hydroxyoctadec-12(Z)-enoate in the cytosol. HMR_2459 (EC 3.3.2.9, 3.3.2.10), encoded by EPHX2 or EPHX1. PMID 10933884.
- 10-hydroxy-octadec-(12Z)-enoate-9-beta-D-glucuronide + H+ + UDP <-> 9,10-hydroxyoctadec-12(Z)-enoate + UDP-glucuronate in the cytosol. HMR_2463 (EC 2.4.1.17), encoded by UGT2B10 or UGT2A3 or UGT2B28 or UGT3A1 or UGT2B4 or UGT1A6 or UGT3A2 or UGT2B7 or UGT2A1 or UGT2B15 or UGT2B17 or UGT2B11 or UGT1A5 or UGT1A9 or UGT1A1 or ENSG00000242366 or UGT1A10 or UGT1A3 or UGT1A7 or UGT1A4. PMID 10933884.
- 12,13-hydroxyoctadec-9(z)-enoate + UDP-glucuronate <-> 12-hydroxy-13-O-D-glucuronoside-octadec-(9Z)-enoate + H+ + UDP in the cytosol. HMR_2467 (EC 2.4.1.17), encoded by UGT2B10 or UGT2A3 or UGT2B28 or UGT3A1 or UGT2B4 or UGT1A6 or UGT3A2 or UGT2B7 or UGT2A1 or UGT2B15 or UGT2B17 or UGT2B11 or UGT1A5 or UGT1A9 or UGT1A1 or ENSG00000242366 or UGT1A10 or UGT1A3 or UGT1A7 or UGT1A4. PMID 10933884.
- 12,13-hydroxyoctadec-9(z)-enoate + UDP-glucuronate <-> 12-O-D-glucuronoside-13-hydroxyoctadec-(9Z)-enoate + H+ + UDP in the cytosol. HMR_2469 (EC 2.4.1.17), encoded by UGT2B10 or UGT2A3 or UGT2B28 or UGT3A1 or UGT2B4 or UGT1A6 or UGT3A2 or UGT2B7 or UGT2A1 or UGT2B15 or UGT2B17 or UGT2B11 or UGT1A5 or UGT1A9 or UGT1A1 or ENSG00000242366 or UGT1A10 or UGT1A3 or UGT1A7 or UGT1A4. PMID 10933884.
- H+ + linoleate + NADPH + O2 -> 9(10)-EpOME + H2O + NADP+ in the endoplasmic reticulum. HMR_2456 (EC 1.14.14.1), encoded by CYP3A43 or CYP2D6 or CYP3A5 or CYP2C18 or CYP2E1 or CYP2J2 or CYP19A1 or CYP1B1 or CYP2C9 or CYP2C8 or CYP1A1 or CYP1A2 or CYP4B1 or CYP2U1 or CYP3A4 or CYP3A7 or CYP2C19 or CYP2S1 or CYP4F11 or CYP4Z1 or CYP4F12 or CYP4X1 or CYP4F8 or CYP2B6 or CYP2F1 or CYP2A13 or CYP2A7 or CYP2A6 or ENSG00000272532 or ENSG00000275211 or ENSG00000280905 or ENSG00000282966 or ENSG00000283284.
- 9(10)-EpOME + H2O <-> 9,10-hydroxyoctadec-12(Z)-enoate in the endoplasmic reticulum. HMR_2460 (EC 3.3.2.9, 3.3.2.10), encoded by EPHX2 or EPHX1. PMID 10933884.
- 9,10-hydroxyoctadec-12(Z)-enoate + UDP-glucuronate -> 10-hydroxy-octadec-(12Z)-enoate-9-beta-D-glucuronide + H+ + UDP in the endoplasmic reticulum. HMR_2464 (EC 2.4.1.17), encoded by UGT2B10 or UGT2A3 or UGT2B28 or UGT3A1 or UGT2B4 or UGT1A6 or UGT3A2 or UGT2B7 or UGT2A1 or UGT2B15 or UGT2B17 or UGT2B11 or UGT1A5 or UGT1A9 or UGT1A1 or ENSG00000242366 or UGT1A10 or UGT1A3 or UGT1A7 or UGT1A4. PMID 10933884.
- H+ + linoleate + NADPH + O2 -> 12(13)-EpOME + H2O + NADP+ in the cytosol. Unspecific Monooxygenase (EC 1.14.14.1), encoded by CYP3A43 or CYP2D6 or CYP3A5 or CYP2C18 or CYP2E1 or CYP2J2 or CYP19A1 or CYP1B1 or CYP2C9 or CYP2C8 or CYP1A1 or CYP1A2 or CYP4B1 or CYP2U1 or CYP3A4 or CYP3A7 or CYP2C19 or CYP2S1 or CYP4F11 or CYP4Z1 or CYP4F12 or CYP4X1 or CYP4F8 or CYP2B6 or CYP2F1 or CYP2A13 or CYP2A7 or CYP2A6 or ENSG00000272532 or ENSG00000275211 or ENSG00000280905 or ENSG00000282966 or ENSG00000283284.
- 12(13)-EpOME + H2O <-> 12,13-hydroxyoctadec-9(z)-enoate in the cytosol. HMR_2465 (EC 3.3.2.9, 3.3.2.10), encoded by EPHX2 or EPHX1. PMID 10933884.
- H+ + linoleate + NADPH + O2 -> 12(13)-EpOME + H2O + NADP+ in the endoplasmic reticulum. HMR_2458 (EC 1.14.14.1), encoded by CYP3A43 or CYP2D6 or CYP3A5 or CYP2C18 or CYP2E1 or CYP2J2 or CYP19A1 or CYP1B1 or CYP2C9 or CYP2C8 or CYP1A1 or CYP1A2 or CYP4B1 or CYP2U1 or CYP3A4 or CYP3A7 or CYP2C19 or CYP2S1 or CYP4F11 or CYP4Z1 or CYP4F12 or CYP4X1 or CYP4F8 or CYP2B6 or CYP2F1 or CYP2A13 or CYP2A7 or CYP2A6 or ENSG00000272532 or ENSG00000275211 or ENSG00000280905 or ENSG00000282966 or ENSG00000283284.
- 12(13)-EpOME + H2O <-> 12,13-hydroxyoctadec-9(z)-enoate in the endoplasmic reticulum. HMR_2466 (EC 3.3.2.9, 3.3.2.10), encoded by EPHX2 or EPHX1. PMID 10933884.
- 12,13-hydroxyoctadec-9(z)-enoate + UDP-glucuronate -> 12-hydroxy-13-O-D-glucuronoside-octadec-(9Z)-enoate + H+ + UDP in the endoplasmic reticulum. HMR_2468 (EC 2.4.1.17), encoded by UGT2B10 or UGT2A3 or UGT2B28 or UGT3A1 or UGT2B4 or UGT1A6 or UGT3A2 or UGT2B7 or UGT2A1 or UGT2B15 or UGT2B17 or UGT2B11 or UGT1A5 or UGT1A9 or UGT1A1 or ENSG00000242366 or UGT1A10 or UGT1A3 or UGT1A7 or UGT1A4. PMID 10933884.
- 12,13-hydroxyoctadec-9(z)-enoate + UDP-glucuronate -> 12-O-D-glucuronoside-13-hydroxyoctadec-(9Z)-enoate + H+ + UDP in the endoplasmic reticulum. HMR_2470 (EC 2.4.1.17), encoded by UGT2B10 or UGT2A3 or UGT2B28 or UGT3A1 or UGT2B4 or UGT1A6 or UGT3A2 or UGT2B7 or UGT2A1 or UGT2B15 or UGT2B17 or UGT2B11 or UGT1A5 or UGT1A9 or UGT1A1 or ENSG00000242366 or UGT1A10 or UGT1A3 or UGT1A7 or UGT1A4. PMID 10933884.

Genes: GPX7, PRDX6, GPX8, GPX4, GPX2, GPX6, GPX3, GPX5, GPX1, ENSG00000257770, ENSG00000281185, CYP3A43, CYP2D6, CYP3A5, CYP2C18, CYP2E1, CYP2J2, CYP19A1, CYP1B1, CYP2C9, CYP2C8, CYP1A1, CYP1A2, CYP4B1, CYP2U1, CYP3A4, CYP3A7, CYP2C19, CYP2S1, CYP4F11, CYP4Z1, CYP4F12, CYP4X1, CYP4F8, CYP2B6, CYP2F1, CYP2A13, CYP2A7, CYP2A6, ENSG00000272532, ENSG00000275211, ENSG00000280905, ENSG00000282966, ENSG00000283284, EPHX2, EPHX1, UGT2B10, UGT2A3, UGT2B28, UGT3A1, UGT2B4, UGT1A6, UGT3A2, UGT2B7, UGT2A1, UGT2B15, UGT2B17, UGT2B11, UGT1A5, UGT1A9, UGT1A1, ENSG00000242366, UGT1A10, UGT1A3, UGT1A7, UGT1A4